Path2Models BMID000000140333: Glycerolipid metabolism
Organism: Phycisphaera mikurensis (strain NBRC 102666 / KCTC 22515 / FYK2301M01)
6 reactions and 9 genes.
The model assigns no subsystems; reactions are grouped by the KEGG pathway of their KEGG reaction, so a group may be only a fragment of its pathway. Arrows are two-way because the pipeline did not curate directions.

1. ATP:(R)-glycerate 3-phosphotransferase, EC 2.7.1.31
   H(+) + 3-phospho-D-glycerate + ADP ⇌ D-glycerate + ATP  (intracellular)
   Genes: PSMK_20190

2. acyl-CoA:1-acyl-sn-glycerol-3-phosphate 2-O-acyltransferase, EC 2.3.1.51
   a 1,2-diacylglycerol-3-phosphate + CoA ⇌ 1-acyl-sn-glycerol 3-phosphate + acyl-CoA  (intracellular)
   Genes: PSMK_04180 or PSMK_07740 or PSMK_29950

3. acyl-CoA:sn-glycerol-3-phosphate 1-O-acyltransferase, EC 2.3.1.15
   CoA + 1-acyl-sn-glycerol 3-phosphate ⇌ acyl-CoA + sn-glycerol 3-phosphate(2-)  (intracellular)
   Genes: PSMK_15030 or PSMK_17290

4. ATP:glycerol 3-phosphotransferase, EC 2.7.1.30
   H(+) + sn-glycerol 3-phosphate(2-) + ADP ⇌ ATP + alditol  (intracellular)
   Genes: PSMK_23360

5. sn-glycerol-3-phosphate phosphohydrolase, EC 3.1.3.21
   H2O + sn-glycerol 3-phosphate(2-) ⇌ alditol + phosphate  (intracellular)
   Genes: PSMK_23360

6. Digalactosyl-diacylglycerol galactohydrolase, EC 3.2.1.22
   3-[alpha-D-galactosyl-(1->6)-beta-D-galactosyl]-1,2-diacyl-sn-glycerol + H2O ⇌ D-galactopyranose + 1,2-diacyl-3-beta-D-galactosyl-sn-glycerol  (intracellular)
   Genes: PSMK_02000 or PSMK_09600